One subsystem of AGORA2 Streptococcus agalactiae BSU442, a genome-scale metabolic model of Streptococcus agalactiae BSU442, version 2.01: 5 reactions and 5 genes.

1. 3-Ethylmalate glyoxylate-lyase (CoA-butanoylating)
   3-Ethylmalate + CoA + H+ ⇌ Butanoyl-CoA + glyoxylate + H2O  (cytosol)
   Genes: WP_000586353.1

2. Glycolate dehydrogenase (NAD), EC 1.1.1.26
   glyoxylate + H+ + NADH → glycolate + NAD+  (cytosol)
   Genes: (SAG0097_RS118810 and SAG0097_RS118810) or SAG0097_RS118810
   MetaNetX MNXR2759

3. Glycolate Dehydrogenase (NADP), EC 1.1.1.79
   glyoxylate + H+ + NADPH → glycolate + NADP+  (cytosol)
   Genes: SAG0097_RS118810 and SAG0097_RS118810
   Rhea 10995; KEGG R00465; MetaNetX MNXR100332

4. Glycoaldehyde:CO2 ligase, EC 4.1.1.40
   CO2 + glycolaldehyde → H+ + 3-hydroxypyruvate  (cytosol)
   Genes: WP_000660667.1 or SAG0097_RS119675
   MetaNetX MNXR3013

5. hydroxypyruvate isomerase, EC 5.3.1.22
   3-hydroxypyruvate ⇌ 2-Hydroxy-3-oxopropanoate  (cytosol)
   Genes: WP_000686152.1
   MetaNetX MNXR3014

Genes: WP_000586353.1, WP_000660667.1, SAG0097_RS119675, SAG0097_RS118810, WP_000686152.1

Subsystem: Glyoxylate and dicarboxylate metabolism